AGORA2 Escherichia coli KTE13: Fructose and mannose metabolism
Organism: Escherichia coli KTE13
26 reactions and 49 genes.

1. alpha-D-mannosyl-3-phosphoglycerate phosphohydrolase
   2-(alpha-D-Mannosyl)-3-phosphoglycerate + H2O <-> H+ + 2(alpha-D-Mannosyl)-D-glycerate + phosphate  (cytosol)
   Genes: WP_000213425.1

2. ATP:erythritol 4-phosphotransferase
   ATP + Erythritol <-> ADP + D-Erythritol 4-phosphate  (cytosol)
   Genes: WAY_RS03510 or WP_000136788.1

3. Fructose-2, 6-Bisphosphate 2-Phosphatase, EC 3.1.3.46
   beta-D-fructofuranose 2,6-bisphosphate(4-) + H2O -> D-Fructose 6-phosphate + phosphate  (cytosol)
   Genes: WAY_RS21020

4. ADP:D-fructose-6-phosphate 1-phosphotransferase
   ADP + D-Fructose 6-phosphate <-> AMP + D-Fructose 1,6-bisphosphate + H+  (cytosol)
   Genes: WP_001300603.1 or WAY_RS04370 or WP_000621656.1 or WAY_RS08070

5. mannitol-1-phosphate 5-dehydrogenase, EC 1.1.1.17
   D-Mannitol 1-phosphate + NAD+ <-> D-Fructose 6-phosphate + H+ + NADH  (cytosol)
   Genes: (WP_000645424.1 or WAY_RS05405 or WP_071525581.1) or (WP_000645424.1 or WAY_RS05405 or WP_071525581.1)

6. Mannose-6-Phosphate Isomerase, EC 5.3.1.8
   D-Mannose 6-phosphate <-> D-Fructose 6-phosphate  (cytosol)
   Genes: WP_001170701.1 or WAY_RS00050 or WAY_RS12985 or WAY_RS13000 or WAY_RS15085

7. sorbitol-6-phosphate dehydrogenase, EC 1.1.1.140
   NAD+ + D-Sorbitol 6-phosphate <-> D-Fructose 6-phosphate + H+ + NADH  (cytosol)
   Genes: WAY_RS09765 or WAY_RS09765

8. L-fucose isomerase, EC 5.3.1.25
   L-fucose <-> L-fuculose  (cytosol)
   Genes: WAY_RS09290 or WP_000724173.1

9. L-fuculokinase, EC 2.7.1.51
   ATP + L-fuculose -> ADP + L-Fuculose 1-phosphate + H+  (cytosol)
   Genes: WAY_RS09285 or WP_000808376.1

10. L-fuculose 1-phosphate aldolase, EC 4.1.2.17
   L-Fuculose 1-phosphate <-> Dihydroxyacetone phosphate + (S)-lactaldehyde  (cytosol)
   Genes: WAY_RS09300 or WAY_RS07585

11. D-Fructose 1-Phosphate D-Glyceraldehyde-3-Phosphate-Lyase, EC 4.1.2.13
   D-Fructose 1-phosphate <-> Dihydroxyacetone phosphate + D-Glyceraldehyde  (cytosol)
   Genes: WAY_RS08675

12. Rhamnulose-1-phosphate aldolase, EC 4.1.2.19
   L-Rhamnulose 1-phosphate <-> Dihydroxyacetone phosphate + (S)-lactaldehyde  (cytosol)
   Genes: WAY_RS03625 or WP_001179723.1

13. Triokinase, EC 2.7.1.28
   ATP + D-Glyceraldehyde -> ADP + Glyceraldehyde 3-phosphate + H+  (cytosol)
   Genes: WP_001315307.1 or WAY_RS20885 or WP_001299416.1

14. Fucokinase, EC 2.7.1.52
   ATP + L-fucose -> ADP + L-Fucose 1-phosphate + H+  (cytosol)
   Genes: WP_000091263.1 or WAY_RS12415

15. Hexokinase (D-Mannose:ATP), EC 2.7.1.1, 2.7.1.7
   ATP + D-Mannose -> ADP + H+ + D-Mannose 6-phosphate  (cytosol)

16. Phosphomannomutase, EC 5.4.2.8
   D-Mannose 1-phosphate <-> D-Mannose 6-phosphate  (cytosol)
   Genes: WAY_RS13005 or WAY_RS12990 or WAY_RS00055

17. Mannose-1-Phosphate Guanylyltransferase (GDP), EC 2.7.7.22
   GDP + H+ + D-Mannose 1-phosphate -> GDP-alpha-D-mannose(2-) + phosphate  (cytosol)
   Genes: (WAY_RS13000 or WAY_RS00050 or WAY_RS12985) or (WAY_RS12985 or WAY_RS00050 or WAY_RS13000)

18. Alpha-galactosidase (EC 3.2.1.22)
   H2O + mannotriose (beta-1,4) <-> D-Galactose + Melibiose  (cytosol)
   Genes: WAY_RS02545

19. mannitol 1 phosphatase
   H2O + D-Mannitol 1-phosphate -> D-Mannitol + phosphate  (cytosol)
   Genes: WAY_RS18270

20. L-rhamnose isomerase, EC 5.3.1.14
   L-Rhamnose <-> L-Rhamnulose  (cytosol)
   Genes: (WAY_RS03620 or WP_001325794.1) or (WAY_RS03620 or WP_001325794.1)

21. rhamnulokinase, EC 2.7.1.5
   ATP + L-Rhamnulose -> ADP + H+ + L-Rhamnulose 1-phosphate  (cytosol)
   Genes: WAY_RS03615 or WP_000144052.1

22. salicylaldehyde:NAD+ oxidoreductase
   H2O + NAD+ + Salicylaldehyde <-> 2 H+ + NADH + Salicylic acid, o-Hydroxybenzoic acid  (cytosol)
   Genes: WAY_RS06240 or WP_000799956.1 or WP_001289165.1

23. L-sorbose 1-phosphate reductase, EC 1.1.1.-
   NADPH + L-Sorbose 1-phosphate <-> NADP+ + D-Sorbitol 6-phosphate  (cytosol)
   Genes: WP_000853221.1

24. xylose isomerase, EC 5.3.1.5
   D-glucose <-> D-Fructose  (cytosol)
   Genes: (WAY_RS05605 or WP_001149592.1) or (WAY_RS03000 or WP_000790009.1)

25. Hexokinase (D-Fructose:ATP), EC 2.7.1.1, 2.7.1.4
   ATP + D-Fructose -> ADP + D-Fructose 6-phosphate + H+  (cytosol)

26. Ketohexokinase, EC 2.7.1.3
   ATP + D-Fructose -> ADP + D-Fructose 1-phosphate + H+  (cytosol)
   Genes: WAY_RS03260